Cell wall biosynthesis in Escherichia coli P0302308 4
Subsystem of AGORA2 Escherichia coli P0302308 4, a genome-scale metabolic model of Escherichia coli P0302308 4, version 2.01. It holds 36 reactions and 23 genes.

reaction | equation | compartment | EC | gene rule | PMID
ETHAAL: Ethanolamine ammonia-lyase | Ethanolamine -> Acetaldehyde + Ammonium | cytosol | 4.3.1.7 | ECP03023084_RS09640 or ECP03023084_RS09645 | -
G1PACT: glucosamine-1-phosphate N-acetyltransferase | Acetyl-CoA + D-Glucosamine 1-phosphate -> N-Acetyl-D-glucosamine 1-phosphate + CoA + H+ | cytosol | 2.3.1.157 | 1116156.3.4367_5_4.peg | -
GLNSP1: glutamine synthetase (uaaAgld) | ATP + Ammonium + Undecaprenyl-diphospho-N-acetylmuramoyl-(N-acetylglucosamine)-L-alanyl-D-glutamyl-L-lysyl-D-alanyl-D-alanine -> ADP + H+ + phosphate + Undecaprenyl-diphospho-N-acetylmuramoyl-(N-acetylglucosamine)-L-alanyl-D-glutaminyl-L-lysyl-D-alanyl-D-alanine | cytosol | 6.3.1.2 | ECP03023084_RS02770 | -
HBCD: 3-hydroxybutyryl-CoA dehydrogenase | 3-hydroxyadipyl-CoA + NAD+ -> 2 H+ + NADH + 3-Oxoadipyl-CoA | cytosol | 1.1.1.157 | - | -
HDG3PACT: Hexadecanoyl(palmitoyl)-glycerol-3-phosphate O-acyltransferase | Glycerol 3-phosphate + fa6coa,Iso-C16:0 CoA Isohexadecanoyl-CoA <-> 1-hexadecanoyl-sn-glycerol 3-phosphate + CoA | cytosol | - | ECP03023084_RS01955 or (ECP03023084_RS06425 and ECP03023084_RS15860) | -
PGAMT: phosphoglucosamine mutase | D-Glucosamine 1-phosphate <-> D-Glucosamine 6-phosphate | cytosol | 5.4.2.10 | 1116156.3.3852_3.peg | -
SGAT: Stearoyl-glycerol-3-phosphate O-acyltransferase | Glycerol 3-phosphate + Stearoyl-CoA (n-C18:0CoA) -> 1-octadecanoyl-sn-glycerol 3-phosphate + CoA | cytosol | - | ECP03023084_RS01955 or (ECP03023084_RS06425 and ECP03023084_RS15860) | -
TDG3PACT: Tetradecanoyl-CoA(myristoyl)-glycerol-3-phosphate O-acyltransferase | Glycerol 3-phosphate + Tetradecanoyl-CoA (n-C14:0CoA) <-> 1-tetradecanoyl-sn-glycerol 3-phosphate + CoA | cytosol | - | ECP03023084_RS01955 or (ECP03023084_RS06425 and ECP03023084_RS15860) | -
TDPAGTA: dTDP-4-amino-4,6-dideoxy-D-glucose transaminase | dTDP-4-dehydro-6-deoxy-alpha-D-glucose(2-) + L-glutamate -> 2-Oxoglutarate + dTDP-4-amino-4,6-dideoxy-D-galactose | cytosol | 2.6.1.59 | ECP03023084_RS03135 | -
TDPADGAT: dTDP-4-amino-4,6-dideoxy-D-glucose acetyltransferase | Acetyl-CoA + dTDP-4-amino-4,6-dideoxy-D-galactose -> CoA + dTDP-4-acetamido-4,6-dideoxy-D-galactose + H+ | cytosol | 2.3.1.210 | ECP03023084_RS03140 | -
TDPDRE: DTDP-4-Dehydrorhamnose 3, 5-Epimerase | dTDP-4-dehydro-6-deoxy-alpha-D-glucose(2-) -> dTDP-4-dehydro-6-deoxy-L-mannose(2-) | cytosol | 5.1.3.13 | ECP03023084_RS0124180 | -
TECA5S140: myristoyl-lipoteichoic acid synthesis (n=24), linked, N-acetylglucosamine substituted | Myristoyllipoteichoic acid (n=24), linked, unsubstituted + 24 UDP-N-acetyl-alpha-D-glucosamine(2-) <-> 24 H+ + Myristoyllipoteichoic acid (n=24), linked, N-acetyl-D-glucosamine + 24 UDP | cytosol | 2.7.8.- | ECP03023084_RS03170 | -
TECA5S160: palmitoyl-lipoteichoic acid synthesis (n=24), linked, N-acetylglucosamine substituted | Palmitoyllipoteichoic acid (n=24), linked, unsubstituted + 24 UDP-N-acetyl-alpha-D-glucosamine(2-) <-> 24 H+ + Palmitoyllipoteichoic acid (n=24), linked, N-acetyl-D-glucosamine + 24 UDP | cytosol | 2.7.8.- | ECP03023084_RS03170 | -
TECA5S180: stearoyl-lipoteichoic acid synthesis (n=24), linked, N-acetylglucosamine substituted | Stearoyllipoteichoic acid (n=24), linked, unsubstituted + 24 UDP-N-acetyl-alpha-D-glucosamine(2-) <-> 24 H+ + Stearoyllipoteichoic acid (n=24), linked, N-acetyl-D-glucosamine + 24 UDP | cytosol | 2.7.8.- | ECP03023084_RS03170 | -
TECA5SAI15: anteisopentadecanoyl-lipoteichoic acid synthesis (n=24), linked, N-acetylglucosamine substituted | Anteisopentadecanoyllipoteichoic acid (n=24), linked, unsubstituted + 24 UDP-N-acetyl-alpha-D-glucosamine(2-) <-> Anteisopentadecanoyllipoteichoic acid (n=24), linked, N-acetyl-D-glucosamine + 24 H+ + 24 UDP | cytosol | 2.7.8.- | ECP03023084_RS03170 | -
TECA5SAI17: anteisoheptadecanoyl-lipoteichoic acid synthesis (n=24), linked, N-acetylglucosamine substituted | Anteisoheptadecanoyllipoteichoic acid (n=24), linked, unsubstituted + 24 UDP-N-acetyl-alpha-D-glucosamine(2-) <-> Anteisoheptadecanoyllipoteichoic acid (n=24), linked, N-acetyl-D-glucosamine + 24 H+ + 24 UDP | cytosol | 2.7.8.- | ECP03023084_RS03170 | -
TECA5SI14: isotetradecanoyl-lipoteichoic acid synthesis (n=24), linked, N-acetylglucosamine substituted | Isotetradecanoyllipoteichoic acid (n=24), linked, unsubstituted + 24 UDP-N-acetyl-alpha-D-glucosamine(2-) <-> 24 H+ + Isotetradecanoyllipoteichoic acid (n=24), linked, N-acetyl-D-glucosamine + 24 UDP | cytosol | 2.7.8.- | ECP03023084_RS03170 | -
TECA5SI15: isopentadecanoyl-lipoteichoic acid synthesis (n=24), linked, N-acetylglucosamine substituted | Isopentadecanoyllipoteichoic acid (n=24), linked, unsubstituted + 24 UDP-N-acetyl-alpha-D-glucosamine(2-) <-> 24 H+ + Isopentadecanoyllipoteichoic acid (n=24), linked, N-acetyl-D-glucosamine + 24 UDP | cytosol | 2.7.8.- | ECP03023084_RS03170 | -
TECA5SI16: isohexadecanoyl-lipoteichoic acid synthesis (n=24), linked, N-acetylglucosamine substituted | Isohexadecanoyllipoteichoic acid (n=24), linked, unsubstituted + 24 UDP-N-acetyl-alpha-D-glucosamine(2-) <-> 24 H+ + Isohexadecanoyllipoteichoic acid (n=24), linked, N-acetyl-D-glucosamine + 24 UDP | cytosol | 2.7.8.- | ECP03023084_RS03170 | -
TECA5SI17: isoheptadecanoyl-lipoteichoic acid synthesis (n=24), linked, N-acetylglucosamine substituted | Isoheptadecanoyllipoteichoic acid (n=24), linked, unsubstituted + 24 UDP-N-acetyl-alpha-D-glucosamine(2-) <-> 24 H+ + Isoheptadecanoyllipoteichoic acid (n=24), linked, N-acetyl-D-glucosamine + 24 UDP | cytosol | 2.7.8.- | ECP03023084_RS03170 | -
UAPGR: UDP-N-acetylenolpyruvoylglucosamine reductase | H+ + NADPH + UDP-N-acetyl-3-O-(1-carboxyvinyl)-D-glucosamine -> NADP+ + UDP-N-acetylmuramate | cytosol | 1.1.1.158 | ECP03023084_RS05340 | -
UAMAS: UDP-N-acetylmuramoyl-L-alanine synthetase | L-alanine + ATP + UDP-N-acetylmuramate -> ADP + H+ + phosphate + UDP-N-acetylmuramoyl-L-alanine | cytosol | 6.3.2.8 | ECP03023084_RS21035 | -
UAMAGS: UDP-N-acetylmuramoyl-L-alanyl-D-glutamate synthetase | ATP + D-Glutamate + UDP-N-acetylmuramoyl-L-alanine -> ADP + H+ + phosphate + UDP-N-acetylmuramoyl-L-alanyl-D-glutamate | cytosol | 6.3.2.9 | ECP03023084_RS21050 | -
UAAGDS: UDP-N-acetylmuramoyl-L-alanyl-D-glutamyl-meso-2,6-diaminopimelate synthetase | meso-2,6-Diaminoheptanedioate + ATP + UDP-N-acetylmuramoyl-L-alanyl-D-glutamate -> ADP + H+ + phosphate + UDP-N-acetylmuramoyl-L-alanyl-D-gamma-glutamyl-meso-2,6-diaminopimelate | cytosol | 6.3.2.13 | ECP03023084_RS21065 | -
UGMDDS: UDP-N-acetylmuramoyl-L-alanyl-D-glutamyl-meso-2,6-diaminopimeloyl-D-alanyl-D-alanine synthetase | D-Alanyl-D-alanine + ATP + UDP-N-acetylmuramoyl-L-alanyl-D-gamma-glutamyl-meso-2,6-diaminopimelate -> ADP + H+ + phosphate + UDP-N-acetylmuramoyl-L-alanyl-D-glutamyl-meso-2,6-diaminopimeloyl-D-alanyl-D-alanine | cytosol | 6.3.2.15 | - | -
PAPPT3: phospho-N-acetylmuramoyl-pentapeptide-transferase (meso-2,6-diaminopimelate) | Undecaprenyl phosphate + UDP-N-acetylmuramoyl-L-alanyl-D-glutamyl-meso-2,6-diaminopimeloyl-D-alanyl-D-alanine -> Undecaprenyl-diphospho-N-acetylmuramoyl-L-alanyl-D-glutamyl-meso-2,6-diaminopimeloyl-D-alanyl-D-alanine + UMP | cytosol | 2.7.8.13 | ECP03023084_RS21055 | -
UAGPT3: UDP-N-acetylglucosamine-N-acetylmuramyl-(pentapeptide)pyrophosphoryl-undecaprenol N-acetylglucosamine transferase | UDP-N-acetyl-alpha-D-glucosamine(2-) + Undecaprenyl-diphospho-N-acetylmuramoyl-L-alanyl-D-glutamyl-meso-2,6-diaminopimeloyl-D-alanyl-D-alanine -> H+ + Undecaprenyl-diphospho-N-acetylmuramoyl-(N-acetylglucosamine)-L-ala-D-glu-meso-2,6-diaminopimeloyl-D-ala-D-ala + UDP | cytosol | 2.4.1.227 | ECP03023084_RS21040 | -
GLNSP3: glutamine synthetase (uaagmda) | ATP + Ammonium + Undecaprenyl-diphospho-N-acetylmuramoyl-(N-acetylglucosamine)-L-ala-D-glu-meso-2,6-diaminopimeloyl-D-ala-D-ala -> ADP + H+ + phosphate + Undecaprenyl-diphospho-N-acetylmuramoyl-(N-acetylglucosamine)-L-alanyl-D-glutaminyl-meso-2,6-diaminopimeloyl-D-alanyl-D-alanine | cytosol | 6.3.1.2 | ECP03023084_RS02770 | -
PEPGLY: Peptidoglycan subunit synthesis | Peptidoglycan polymer (n-1 subunits) + H+ + Undecaprenyl-diphospho-N-acetylmuramoyl-(N-acetylglucosamine)-L-ala-D-glu-meso-2,6-diaminopimeloyl-D-ala-D-ala -> Peptidoglycan polymer (n subunits) + CO2 + Undecaprenyl diphosphate | cytosol | - | ECP03023084_RS20725 or ECP03023084_RS05050 | -
UDCPDP: undecaprenyl-diphosphatase | H2O + Undecaprenyl diphosphate -> H+ + phosphate + Undecaprenyl phosphate | cytosol | 3.6.1.27 | ECP03023084_RS06435 | -
ACGAMT: UDP-N-acetylglucosamine:undecaprenylphosphate N-acetylglucosamine -1-phosphate transferase | UDP-N-acetyl-alpha-D-glucosamine(2-) + Undecaprenyl phosphate -> UMP + Undecaprenyl diphospho N-acetyl-glucosamine | cytosol | 2.7.8.33 | ECP03023084_RS03170 | -
PAPPT2: phospho-N-acetylmuramoyl-pentapeptide-transferase (gamma-glutamate) | UDP-N-acetylmuramoyl-L-alanyl-gamma-D-glutamyl-L-lysyl-D-alanyl-D-alanine + Undecaprenyl phosphate -> Undecaprenyl-diphospho-N-acetylmuramoyl-L-alanyl-gamma-D-glutamyl-L-lysyl-D-alanyl-D-alanine + UMP | cytosol | 2.7.8.13 | ECP03023084_RS21055 | -
UAGPT2: UDP-N-acetylglucosamine-N-acetylmuramyl-(pentapeptide)pyrophosphoryl-undecaprenol N-acetylglucosamine transferase | Undecaprenyl-diphospho-N-acetylmuramoyl-L-alanyl-gamma-D-glutamyl-L-lysyl-D-alanyl-D-alanine + UDP-N-acetyl-alpha-D-glucosamine(2-) -> H+ + Undecaprenyl-diphospho-N-acetylmuramoyl-(N-acetylglucosamine)-L-alanyl-gamma-D-glutamyl-L-lysyl-D-alanyl-D-alanine + UDP | cytosol | 2.4.1.227 | ECP03023084_RS21040 | -
GLNSP2: glutamine synthetase (uaaGgla) | ATP + Ammonium + Undecaprenyl-diphospho-N-acetylmuramoyl-(N-acetylglucosamine)-L-alanyl-gamma-D-glutamyl-L-lysyl-D-alanyl-D-alanine -> ADP + H+ + phosphate + Undecaprenyl-diphospho-N-acetylmuramoyl-(N-acetylglucosamine)-L-alanyl-D-isoglutaminyl-L-lysyl-D-alanyl-D-alanine | cytosol | 6.3.1.2 | ECP03023084_RS02770 | -
UDCPDPS: Undecaprenyl diphosphate synthase | Farnesyl diphosphate + 8 Isopentenyl diphosphate -> 8 Diphosphate + Undecaprenyl diphosphate | cytosol | 2.5.1.31 | ECP03023084_RS20610 | -
URFGTT | 2-Octaprenyl-6-methoxy-1,4-benzoquinone + S-Adenosyl-L-methionine -> 2-Octaprenyl-3-methyl-6-methoxy-1,4-benzoquinone + S-Adenosyl-L-homocysteine + H+ | cytosol | 2.1.1.- | 1116156.3.4462_13.peg | -